One subsystem of SRR9220105.asm1 (Gibbons-Lab/2021_microbiome_course_data), a genome-scale metabolic model of an organism or community that the file does not name: 18 reactions and 19 genes.
The model file names no subsystems; reactions are grouped by the subsystem or pathway that their identifiers have in BiGG, VMH, KEGG or MetaCyc, so a group may be only a fragment of its pathway.

1. Tetrahydrodipicolinate acetyltransferase, EC 2.3.1.-, 2.3.1.89
   Acetyl-CoA + H2O + 2,3,4,5-Tetrahydrodipicolinate ⇌ N Acetyl L 2 amino 6 oxopimelate + CoA  (cytosol)
   Genes: k141_77_39

2. Acetyl L L diaminopimelate aminotransferase
   N Acetyl L 2 amino 6 oxopimelate + L-Glutamate → N6 Acetyl LL 2 6 diaminopimelate + 2-Oxoglutarate  (cytosol)
   Genes: k141_81_50

3. N6 acetyl LL 2 6 diaminoheptanedioate amidohydrolase
   N6 Acetyl LL 2 6 diaminopimelate + H2O ⇌ LL-2,6-Diaminoheptanedioate + Acetate  (cytosol)
   Genes: k141_11_114

4. Histidinol phosphate transaminase, EC 2.6.1.9
   L-Glutamate + 3-(Imidazol-4-yl)-2-oxopropyl phosphate ⇌ 2-Oxoglutarate + L-Histidinol phosphate  (cytosol)
   Genes: k141_5_32

5. Ornithine transaminase, EC 2.6.1.13
   2-Oxoglutarate + L Ornithine → L-Glutamate 5-semialdehyde + L-Glutamate  (cytosol)
   Genes: k141_420_185

6. Gamma glutamyltransferase, EC 3.4.19.13
   Reduced glutathione + H2O ⇌ Cys Gly + L-Glutamate  (extracellular space)
   Genes: k141_56_74

7. 3 hydroxyisobutyrate dehydrogenase
   3-Hydroxy-2-methylpropanoate + NAD+ → 2-Methyl-3-oxopropanoate + H+ + NADH  (cytosol)
   Genes: k141_155_13 or k141_459_29

8. Imidazole glycerol 3 phosphate synthase, EC 2.4.2.-, 4.1.3.-
   L-Glutamine + 5-[(5-phospho-1-deoxyribulos-1-ylamino)methylideneamino]-1-(5-phosphoribosyl)imidazole-4-carboxamide → 5-Amino-1-(5-Phospho-D-ribosyl)imidazole-4-carboxamide + D-erythro-1-(Imidazol-4-yl)glycerol 3-phosphate + L-Glutamate + H+  (cytosol)
   Genes: k141_5_36 or (k141_5_34 and k141_5_36)

9. Imidazoleglycerol phosphate dehydratase, EC 4.2.1.19
   D-erythro-1-(Imidazol-4-yl)glycerol 3-phosphate → H2O + 3-(Imidazol-4-yl)-2-oxopropyl phosphate  (cytosol)
   Genes: k141_5_33

10. L methionine S oxide reductase  trdrd, EC 1.8.4.13, 1.8.4.14
   L Methionine S oxide + Reduced thioredoxin → H2O + L-Methionine + Oxidized thioredoxin  (cytosol)
   Genes: k141_276_43

11. L methionine R oxide  H2O2
   Hydrogen peroxide + L-Methionine → H2O + L methionine R oxide  (cytosol)
   Genes: k141_278_75

12. L methionine R oxide reductase  trdrd
   L methionine R oxide + Reduced thioredoxin → H2O + L-Methionine + Oxidized thioredoxin  (cytosol)
   Genes: k141_278_75

13. Methylmalonate semialdehyde dehydrogenase  acylating
   CoA + S Methylmalonate semialdehyde + NAD+ → CO2 + NADH + Propanoyl-CoA  (cytosol)
   Genes: k141_399_139

14. Ornithine carbamoyltransferase, EC 2.1.3.3
   Carbamoyl phosphate + L Ornithine ⇌ L-Citrulline + H+ + Phosphate  (cytosol)
   Genes: k141_276_12 or k141_276_18

15. Phosphoribosyl AMP cyclohydrolase, EC 3.5.4.19
   H2O + 1-(5-Phosphoribosyl)-AMP → 1-(5-Phosphoribosyl)-5-[(5-phosphoribosylamino)methylideneamino]imidazole-4-carboxamide  (cytosol)
   Genes: k141_5_37

16. O succinylhomoserine lyase  methanethiol, EC 4.2.99.9
   Methanethiol + O-Succinyl-L-homoserine → H+ + L-Methionine + Succinate  (cytosol)
   Genes: k141_459_90

17. Tryptophanase  L cysteine, EC 4.4.1.1, 4.4.1.28, 4.4.1.8
   L-Cysteine + H2O → Hydrogen sulfide + Ammonium + Pyruvate  (cytosol)
   Genes: k141_459_90

18. 2 keto 4 methylthiobutyrate transamination
   2-keto-4-methylthiobutyrate + L-Aspartate → L-Methionine + Oxaloacetate  (cytosol)
   Genes: k141_401_18

Genes: k141_11_114, k141_77_39, k141_81_50, k141_56_74, k141_155_13, k141_459_29, k141_5_32, k141_5_36, k141_5_34, k141_5_33, k141_278_75, k141_276_43, k141_399_139, k141_276_12, k141_276_18, k141_420_185, k141_5_37, k141_459_90, k141_401_18

Subsystem: Amino acids and related molecules